Path2Models BMID000000140239: Pentose and glucuronate interconversions
Organism: Pseudomonas fluorescens (strain Pf-5 / ATCC BAA-477)
5 reactions and 11 genes.
The model assigns no subsystems; reactions are grouped by the KEGG pathway of their KEGG reaction, so a group may be only a fragment of its pathway. Arrows are two-way because the pipeline did not curate directions.

- D-xylulose 5-phosphate(2-) ⇌ D-ribulose 5-phosphate(2-) in the intracellular. D-Ribulose-5-phosphate 3-epimerase (EC 5.1.3.1), encoded by PFL_5631. KEGG R01529.
- H(+) + D-xylulose 5-phosphate(2-) + ADP ⇌ ATP + D-Xylulose in the intracellular. ATP:D-xylulose 5-phosphotransferase (EC 2.7.1.17), encoded by PFL_3075. KEGG R01639.
- H(+) + diphosphate(3-) + UDP-D-glucose(2-) ⇌ H(+) + UTP (3-) + alpha-D-glucose 1-phosphate(2-) in the intracellular. UTP:alpha-D-glucose-1-phosphate uridylyltransferase (EC 2.7.7.9), encoded by PFL_3399. KEGG R00289.
- H2O + UDP-D-glucose(2-) + 2 NAD(+) ⇌ 3 H(+) + 2 NADH(2-) + UDP-alpha-D-glucuronate(3-) in the intracellular. UDP-glucose:NAD+ 6-oxidoreductase (EC 1.1.1.22), encoded by PFL_3050 or PFL_3078. KEGG R00286.
- H2O + NADP(+) + 2,5-dioxopentanoate ⇌ 2 H(+) + 2-oxoglutarate + NADPH in the intracellular. 2,5-dioxopentanoate:NADP+ 5-oxidoreductase (EC 1.2.1.-, 1.2.1.26, 1.2.1.3), encoded by PFL_0596 or PFL_0801 or PFL_2222 or PFL_3475 or PFL_3648 or PFL_5469. KEGG R00264.